One subsystem of Lactobacillus iners SPIN 1401G (Tjmoutinho/Lactobacillus), a genome-scale metabolic model of Lactobacillus iners SPIN 1401G: 5 reactions and 4 genes.
The model file names no subsystems; reactions are grouped by the subsystem or pathway that their identifiers have in BiGG, VMH, KEGG or MetaCyc, so a group may be only a fragment of its pathway.

1. ATP:6-deoxy-L-galactose 1-phosphotransferase, EC 2.7.1.52
   ATP + L-Fucose <=> ADP + H+ + L-Fucose 1-phosphate  (cytosol)
   Genes: 879295_._3_._peg_._412

2. ATP:D-fructose 1-phosphotransferase, EC 2.7.1.3
   ATP + D-Fructose <=> ADP + H+ + D-fructose-1-phosphate  (cytosol)
   Genes: 879295_._3_._peg_._863

3. ATP:D-fructose-1-phosphate 6-phosphotransferase, EC 2.7.1.56
   ATP + D-fructose-1-phosphate <=> ADP + H+ + D-fructose-1,6-bisphosphate  (cytosol)
   Genes: 879295_._3_._peg_._412

4. D-Fructose 1-phosphate D-glyceraldehyde-3-phosphate-lyase, EC 4.1.2.13
   D-fructose-1-phosphate <=> Glycerone-phosphate + D-Glyceraldehyde  (cytosol)
   Genes: 879295_._3_._peg_._91

5. L-Rhamnulose-1-phosphate lactaldehyde-lyase, EC 4.1.2.19
   L-Rhamnulose 1-phosphate <=> Glycerone-phosphate + L-Lactaldehyde  (cytosol)
   Genes: 879295_._3_._peg_._1007

Subsystem: Fructose and mannose metabolism